Pyruvate Metabolism in an organism or community that the file does not name
Subsystem of iZ_1308 (pascalaldo/bigg_models_data), a genome-scale metabolic model of an organism or community that the file does not name. It holds 11 reactions and 38 genes.

reaction | equation | compartment | EC | gene rule | PMID
acetate kinase | ATP + Acetate <=> ADP + Acetyl phosphate | cytosol | 2.7.2.1, 2.7.2.15 | Z4467 or Z3558 or Z2901 | -
phosphotransacetylase | Phosphate + Acetyl-CoA <=> CoA + Acetyl phosphate | cytosol | 2.3.1.8 | Z3559 or Z3714 | -
acetyl-CoA synthetase | ATP + CoA + Acetate => Diphosphate + AMP + Acetyl-CoA | cytosol | 6.2.1.1 | Z5668 | -
acetaldehyde dehydrogenase (acetylating) | Acetaldehyde + CoA + NAD+ <=> Acetyl-CoA + H+ + NADH | cytosol | 1.2.1.10 | Z0450 or Z2016 | -
pyruvate synthase | 2 flavodoxin semi oxidized + CoA + Pyruvate <=> 2 Flavodoxin reduced + CO2 + H+ + Acetyl-CoA | cytosol | - | (Z0832 and Z2332) or (Z4233 and Z2332) | -
alcohol dehydrogenase (ethanol) | Ethanol + NAD+ <=> NADH + Acetaldehyde + H+ | cytosol | 1.1.1.1, 1.1.1.71 | Z2232 or Z2016 or Z0456 | -
D-lactate dehydrogenase | D-Lactate + NAD+ <=> H+ + Pyruvate + NADH | cytosol | 1.1.1.28 | Z3382 or Z2329 | -
pyruvate formate lyase | CoA + Pyruvate => Formate + Acetyl-CoA | cytosol | 2.3.1.54 | (Z1246 and Z1248) or (Z1246 and Z4466) or (Z5507 and Z5508) or ((Z1246 and Z1248) and Z3862) | -
Formate-hydrogen lyase | H+ + Formate => H2 + CO2 | cytosol | - | (Z5678 and (Z3741 and Z3742 and Z3743 and Z3744 and Z3745 and Z3746 and Z3747 and Z3748 and Z3749 and Z3750)) or (Z5678 and (Z4027 and Z4028 and Z3747 and Z4030 and Z4031 and Z4032)) | - Closed in the default model.
Pyruvate flavodoxin oxidoreductase | CoA + flavodoxin-oxidized + H+ + Pyruvate => Acetyl-CoA + CO2 + flavodoxin-reduced | cytosol | 1.2.7.-, 1.2.7.1 | (Z0832 and Z2332) or (Z4233 and Z2332) | -
oxaloacetate decarboxylase | H+ + Oxaloacetate => CO2 + Pyruvate | cytosol | 1.1.1.38, 1.1.1.40, 4.1.1.3 | Z2902 | -